AGORA2 Citrobacter freundii GTC 09479: Nitrogen metabolism
Organism: Citrobacter freundii GTC 09479
3 reactions and 3 genes.

- Water + Nicotinamide adenine dinucleotide + Ammonium <=> 2 proton + Hydroxylamine + Nicotinamide adenine dinucleotide - reduced in the cytosol. NADH:hydroxylamine oxidoreductase, encoded by WP_003844354.1 or H262_RS17560.
- Nicotinamide adenine dinucleotide - reduced + 2 Nitric oxide + 2 O2 => proton + Nicotinamide adenine dinucleotide + 2 Nitrate in the cytosol. nitric oxide dioxygenase (EC 1.14.12.17), encoded by 1288347.3.3732_87.peg.
- Nicotinamide adenine dinucleotide phosphate - reduced + 2 Nitric oxide + 2 O2 => proton + Nicotinamide adenine dinucleotide phosphate + 2 Nitrate in the cytosol. nitric oxide dioxygenase (EC 1.14.12.17), encoded by 1288347.3.3732_87.peg.